Cardiolipin Biosynthesis CL(i-12:0/i-13:0/a-21:0/i-17:0) (SMP0051469, PW052377)

Organism: Homo sapiens
Category: Disease

Reactions:
1. NADH + Dihydroxyacetone phosphate + Hydrogen Ion => NAD + Glycerol 3-phosphate; catalyst: Glycerol-3-phosphate dehydrogenase [NAD(+)], cytoplasmic (GPD1)
2. Isododecanoyl-CoA + Glycerol 3-phosphate => Coenzyme A + LPA(i-12:0/0:0); catalyst: Glycerol-3-phosphate acyltransferase 1, mitochondrial (GPAM)
3. LPA(i-12:0/0:0) + Isotridecanoyl-CoA => PA(i-12:0/i-13:0) + Coenzyme A; catalyst: 1-acyl-sn-glycerol-3-phosphate acyltransferase epsilon (AGPAT5)
4. PA(i-12:0/i-13:0) + Cytidine triphosphate => Pyrophosphate + CDP-DG(i-12:0/i-13:0); catalyst: Phosphatidate cytidylyltransferase 2 (CDS2); EC 2.7.7.41
5. CDP-DG(i-12:0/i-13:0) + Glycerol 3-phosphate => Cytidine monophosphate + PGP(i-12:0/i-13:0); catalyst: CDP-diacylglycerol--glycerol-3-phosphate 3-phosphatidyltransferase, mitochondrial (PGS1); EC 2.7.8.5
6. Water + PGP(i-12:0/i-13:0) => PG(i-12:0/i-13:0) + Phosphate; catalyst: Phosphatidylglycerophosphatase and protein-tyrosine phosphatase 1 (PTPMT1)
7. PG(i-12:0/i-13:0) + CDP-DG(a-21:0/i-17:0) => Cytidine monophosphate + CL(i-12:0/i-13:0/a-21:0/i-17:0); catalyst: Cardiolipin synthase (CRLS1)

Linked pathways:
Glycolysis via Dihydroxyacetone phosphate

Proteins:
Phosphatidate cytidylyltransferase 2 (CDS2, O95674); Cardiolipin synthase (CRLS1, Q9UJA2); CDP-diacylglycerol--glycerol-3-phosphate 3-phosphatidyltransferase, mitochondrial (PGS1, Q32NB8); Glycerol-3-phosphate acyltransferase 1, mitochondrial (GPAM, Q9HCL2); Glycerol-3-phosphate dehydrogenase [NAD(+)], cytoplasmic (GPD1, P21695); Phosphatidylglycerophosphatase and protein-tyrosine phosphatase 1 (PTPMT1, Q8WUK0); 1-acyl-sn-glycerol-3-phosphate acyltransferase epsilon (AGPAT5, Q9NUQ2)

Metabolites:
CDP-DG(a-21:0/i-17:0); CDP-DG(i-12:0/i-13:0); CL(i-12:0/i-13:0/a-21:0/i-17:0); Coenzyme A; Cytidine monophosphate; Cytidine triphosphate; Dihydroxyacetone phosphate; Glycerol 3-phosphate; Hydrogen Ion; Isododecanoyl-CoA; Isotridecanoyl-CoA; LPA(i-12:0/0:0); NAD; NADH; PA(i-12:0/i-13:0); PG(i-12:0/i-13:0); PGP(i-12:0/i-13:0); Phosphate; Pyrophosphate; Water

Summary:
Cardiolipin (CL) is an important component of the inner mitochondrial membrane where it constitutes about 20% of the total lipid composition. It is essential for the optimal function of numerous enzymes that are involved in mitochondrial energy metabolism. (Wikipedia) Cardiolipin biosynthesis occurs mainly in the mitochondria, but there also exists an alternative synthesis route for CDP-diacylglycerol that takes place in the endoplasmic reticulum. This second route may supplement this pathway. All membrane-localized enzymes are coloured dark green in the image. First, dihydroxyacetone phosphate (or glycerone phosphate) from glycolysis is used by the cytosolic enzyme glycerol-3-phosphate dehydrogenase [NAD(+)] to synthesize sn-glycerol 3-phosphate. Second, the mitochondrial outer membrane enzyme glycerol-3-phosphate acyltransferase esterifies an acyl-group to the sn-1 position of sn-glycerol 3-phosphate to form 1-acyl-sn-glycerol 3-phosphate (lysophosphatidic acid or LPA). Third, the enzyme 1-acyl-sn-glycerol-3-phosphate acyltransferase converts LPA into phosphatidic acid (PA or 1,2-diacyl-sn-glycerol 3-phosphate) by esterifying an acyl-group to the sn-2 position of the glycerol backbone. PA is then transferred to the inner mitochondrial membrane to continue cardiolipin synthesis. Fourth, magnesium-dependent phosphatidate cytidylyltransferase catalyzes the conversion of PA into CDP-diacylglycerol. Fifth, CDP-diacylglycerol--glycerol-3-phosphate 3-phosphatidyltransferase synthesizes phosphatidylglycerophosphate (PGP). Sixth, phosphatidylglycerophosphatase and protein-tyrosine phosphatase dephosphorylates PGP to form phosphatidylglycerol (PG). Last, cardiolipin synthase catalyzes the synthesis of cardiolipin by transferring a phosphatidyl group from a second CDP-diacylglycerol to PG. It requires a divalent metal cation cofactor. Newly synthesized cardiolipins undergo remodeling, a process carried out by the enzyme tafazzin. A mutated tafazzin gene disrupts this post-synthetic remodeling and causes Barth syndrome (BTHS), an X-linked human disease (PMID: 16973164). BTHS patients seem to lack acyl specificity and consequently, many potential cardiolipin species can exist (PMID: 16226238).

References:
PMID 16678169, PMID 21173190, PMID 22409430, PMID 18238778, PMID 16460752, PMID 24549054, PMID 7772607, PMID 14702039, PMID 17974005